Pyrimidine metabolism in Haemophilus somnus (strain 129Pt)
Subsystem of Path2Models BMID000000140223, a genome-scale metabolic model of Haemophilus somnus (strain 129Pt). It holds 73 reactions and 57 genes.
The model assigns no subsystems; reactions are grouped by the KEGG pathway of their KEGG reaction, so a group may be only a fragment of its pathway. Arrows are two-way because the pipeline did not curate directions.

- UDP + ADP ⇌ ATP + UMP(2-) in the intracellular. ATP:UMP phosphotransferase (EC 2.7.4.14, 2.7.4.22, 2.7.4.25, 2.7.4.4), encoded by HS_0987 or HS_0977 or MetaCyc_GJ7V_1021_MONOMER or MetaCyc_GJ7V_1011_MONOMER.
- uracil + 5-phosphoribosyl diphosphate ⇌ diphosphate(3-) + UMP(2-) in the intracellular. UMP:diphosphate phospho-alpha-D-ribosyltransferase (EC 2.4.2.9), encoded by HS_1341 or HS_1561 or MetaCyc_GJ7V_1397_MONOMER or MetaCyc_GJ7V_1632_MONOMER.
- diphosphate(3-) + A 3'-phosphopolynucleotide ⇌ UTP (3-) + A 3'-phosphopolynucleotide in the intracellular. UTP:RNA uridylyltransferase (EC 2.7.7.48, 2.7.7.52, 2.7.7.6), encoded by HS_0084 or HS_1456 or HS_1564 or HS_1565.
- UDP + A 3'-phosphopolynucleotide ⇌ A 3'-phosphopolynucleotide + phosphate in the intracellular. polyribonucleotide:phosphate uridylyltransferase (EC 2.7.7.8), encoded by HS_0703.
- A 3'-phosphopolynucleotide + CTP(3-) ⇌ diphosphate(3-) + A 3'-phosphopolynucleotide in the intracellular. CTP:RNA cytidylyltransferase (DNA-directed) (EC 2.7.7.48, 2.7.7.6), encoded by HS_0084 or HS_1456 or HS_1564 or HS_1565.
- CDP + A 3'-phosphopolynucleotide ⇌ A 3'-phosphopolynucleotide + phosphate in the intracellular. polyribonucleotide:phosphate cytidylyltransferase (EC 2.7.7.8), encoded by HS_0703.
- diphosphate(3-) + DNA ⇌ dCTP(3-) + DNA in the intracellular. Deoxycytidine triphosphate:DNA deoxynucleotidyltransferase (DNA-directed) (EC 2.7.7.7), encoded by HS_0137 or HS_0198 or HS_0301 or HS_0490 or HS_0603 or HS_0718 or HS_1200 or HS_1264 or HS_1486 or HS_1555.
- 2 H(+) + dCDP + UMP(2-) ⇌ uridine + dCTP(3-) in the intracellular. dCTP:uridine 5'-phosphotransferase (EC 2.7.1.48), encoded by HS_0644.
- 2 H(+) + CMP + dCDP ⇌ cytidine + dCTP(3-) in the intracellular. dCTP:cytidine 5'-phosphotransferase (EC 2.7.1.48), encoded by HS_0644.
- H(+) + CMP + ADP ⇌ ATP + cytidine in the intracellular. ATP:cytidine 5'-phosphotransferase (EC 2.7.1.-, 2.7.1.48, 2.7.1.76), encoded by HS_0644.
- 2 H(+) + UDP + CMP ⇌ UTP (3-) + cytidine in the intracellular. UTP:cytidine 5'-phosphotransferase (EC 2.7.1.48), encoded by HS_0644.
- H(+) + cytidine + GTP ⇌ H(+) + GDP(2-) + CMP in the intracellular. GTP:cytidine 5'-phosphotransferase (EC 2.7.1.-, 2.7.1.48), encoded by HS_0644.
- H(+) + uridine + GTP ⇌ H(+) + GDP(2-) + UMP(2-) in the intracellular. GTP:uridine 5'-phosphotransferase (EC 2.7.1.48), encoded by HS_0644 or MetaCyc_GJ7V_673_MONOMER.
- H(+) + ADP + UMP(2-) ⇌ uridine + ATP in the intracellular. ATP:uridine 5'-phosphotransferase (EC 2.7.1.48), encoded by HS_0644 or MetaCyc_GJ7V_673_MONOMER.
- 2 H(+) + UDP + UMP(2-) ⇌ UTP (3-) + uridine in the intracellular. UTP:uridine 5'-phosphotransferase (EC 2.7.1.48), encoded by HS_0644.
- 2 H(+) + UMP(2-) + IDP ⇌ uridine + ITP(3-) in the intracellular. ITP:uridine 5'-phosphotransferase (EC 2.7.1.48), encoded by HS_0644.
- 2 H(+) + CMP + IDP ⇌ cytidine + ITP(3-) in the intracellular. ITP:cytidine 5'-phosphotransferase (EC 2.7.1.48), encoded by HS_0644.
- H(+) + CMP + dADP ⇌ dATP + cytidine in the intracellular. dATP:cytidine 5'-phosphotransferase (EC 2.7.1.48), encoded by HS_0644.
- 2 H(+) + CMP + dGDP ⇌ cytidine + dGTP(3-) in the intracellular. dGTP:cytidine 5'-phosphotransferase (EC 2.7.1.48), encoded by HS_0644.
- 2 H(+) + dTDP + CMP ⇌ cytidine + dTTP(3-) in the intracellular. dTTP:cytidine 5'-phosphotransferase (EC 2.7.1.48), encoded by HS_0644.
- 2 H(+) + CMP + dUDP ⇌ cytidine + dUTP(3-) in the intracellular. dUTP:cytidine 5'-phosphotransferase (EC 2.7.1.48), encoded by HS_0644.
- H2O + CMP ⇌ cytidine + phosphate in the intracellular. Cytidine-5'-monophosphate phosphohydrolase (EC 3.1.3.1, 3.1.3.2, 3.1.3.5), encoded by HS_1500.
- H(+) + H2O + cytidine ⇌ NH4(+) + uridine in the intracellular. Cytidine aminohydrolase (EC 3.5.4.5), encoded by HS_1257 or MetaCyc_GJ7V_1312_MONOMER.
- H(+) + H2O + CTP(3-) ⇌ UTP (3-) + NH4(+) in the intracellular. CTP aminohydrolase (EC 3.5.4.13), encoded by HS_0645.
- 2 H(+) + CTP(3-) + ADP + phosphate ⇌ UTP (3-) + NH4(+) + ATP in the intracellular. UTP:ammonia ligase (ADP-forming) (EC 6.3.4.2), encoded by HS_0552.
- H(+) + H2O + dCTP(3-) ⇌ NH4(+) + dUTP(3-) in the intracellular. dCTP aminohydrolase (EC 3.5.4.13, 3.5.4.14), encoded by HS_0645 or MetaCyc_GJ7V_674_MONOMER.
- 2 H(+) + dUDP + UMP(2-) ⇌ uridine + dUTP(3-) in the intracellular. dUTP:uridine 5'-phosphotransferase (EC 2.7.1.48), encoded by HS_0644.
- thioredoxin disulfide + H2O + dUTP(3-) ⇌ UTP (3-) + thioredoxin in the intracellular. 2'-Deoxyuridine 5'-triphosphate:oxydized-thioredoxin 2'-oxidoreductase (EC 1.17.4.2), encoded by HS_1468.
- thioredoxin + UDP ⇌ thioredoxin disulfide + H2O + dUDP in the intracellular. 2'-Deoxyuridine 5'-diphosphate:oxidized-thioredoxin 2'-oxidoreductase (EC 1.17.4.1), encoded by HS_0961 or HS_1196 or MetaCyc_GJ7V_995_MONOMER or MetaCyc_GJ7V_1238_MONOMER.
- H(+) + ATP + dUDP ⇌ dUTP(3-) + ADP in the intracellular. ATP:dUDP phosphotransferase (EC 2.7.4.6), encoded by HS_0387 or MetaCyc_GJ7V_404_MONOMER.
- H2O + dUTP(3-) ⇌ H(+) + diphosphate(3-) + dUMP in the intracellular. dUTP nucleotidohydrolase (EC 3.6.1.19, 3.6.1.23), encoded by HS_0142 or HS_0125 or MetaCyc_GJ7V_146_MONOMER.
- dUDP + ADP ⇌ dUMP + ATP in the intracellular. ATP:dUMP phosphotransferase (EC 2.7.4.14, 2.7.4.22, 2.7.4.25, 2.7.4.4, 2.7.4.9, 2.7.4.-), encoded by HS_1487.
- H(+) + dUMP + ADP ⇌ ATP + 2'-deoxyuridine in the intracellular. ATP:deoxyuridine 5'-phosphotransferase (EC 2.7.1.21, 2.7.1.76), encoded by HS_0410 or MetaCyc_GJ7V_427_MONOMER.
- H(+) + H2O + 2'-deoxycytidine ⇌ NH4(+) + 2'-deoxyuridine in the intracellular. Deoxycytidine aminohydrolase (EC 3.5.4.14, 3.5.4.5), encoded by HS_1257 or MetaCyc_GJ7V_1312_MONOMER.
- 2'-deoxyuridine + phosphate ⇌ uracil + 2-deoxy-alpha-D-ribose 1-phosphate(2-) in the intracellular. deoxyuridine:orthophosphate 2-deoxy-D-ribosyltransferase (EC 2.4.2.1, 2.4.2.2, 2.4.2.23, 2.4.2.4), encoded by HS_0288.
- thymidine + phosphate ⇌ thymine + 2-deoxy-alpha-D-ribose 1-phosphate(2-) in the intracellular. thymidine:phosphate deoxy-alpha-D-ribosyltransferase (EC 2.4.2.2, 2.4.2.4), no gene assigned.
- uridine + phosphate ⇌ uracil + alpha-D-ribose 1-phosphate(2-) in the intracellular. Uridine:phosphate alpha-D-ribosyltransferase (EC 2.4.2.2, 2.4.2.3), encoded by HS_1519 or MetaCyc_GJ7V_1586_MONOMER.
- H(+) + (Z)-3-ureidoacrylate peracid + flavin mononucleotide ⇌ uracil + FMNH2 + dioxygen in the intracellular. uracil,FMNH2:oxygen oxidoreductase (uracil hydroxylating, ring-opening) (EC 1.14.99.46), encoded by HS_1225.
- H(+) + H2O + cytosine ⇌ NH4(+) + uracil in the intracellular. Cytosine aminohydrolase (EC 3.5.4.1), no gene assigned.
- H2O + pseudouridine 5'-phosphate(2-) ⇌ uracil + D-ribose 5-phosphate in the intracellular. uracil hydro-lyase (adding D-ribose 5-phosphate;pseudouridine-5'-phosphate-forming) (EC 3.2.-.-, 4.2.1.70), encoded by MetaCyc_GJ7V_856_MONOMER.
- (6R)-5,10-methylenetetrahydrofolate + dUMP ⇌ dTMP + dihydrofolate(2-) in the intracellular. 5,10-Methylenetetrahydrofolate:dUMP C-methyltransferase (EC 2.1.1.45), encoded by HS_1619 or MetaCyc_GJ7V_1700_MONOMER.
- dTDP + ADP ⇌ dTMP + ATP in the intracellular. ATP:dTMP phosphotransferase (EC 2.7.4.12, 2.7.4.9), encoded by HS_1487 or MetaCyc_GJ7V_1554_MONOMER.
- H2O + dTMP ⇌ thymidine + phosphate in the intracellular. Thymidylate 5'-phosphohydrolase (EC 3.1.3.35, 3.1.3.5), encoded by HS_1500.
- H(+) + dTMP + ADP ⇌ ATP + thymidine in the intracellular. ATP:thymidine 5'-phosphotransferase (EC 2.7.1.21), encoded by HS_0410 or MetaCyc_GJ7V_427_MONOMER.
- diphosphate(3-) + DNA ⇌ dTTP(3-) + DNA in the intracellular. deoxythymidine triphosphate:DNA deoxynucleotidyltransferase (DNA-directed) (EC 2.7.7.7), encoded by HS_0137 or HS_0198 or HS_0301 or HS_0490 or HS_0603 or HS_0718 or HS_1200 or HS_1264 or HS_1486 or HS_1555.
- 2 H(+) + dTDP + UMP(2-) ⇌ uridine + dTTP(3-) in the intracellular. dTTP:uridine 5'-phosphotransferase (EC 2.7.1.48), encoded by HS_0644.
- H(+) + dTDP + ATP ⇌ dTTP(3-) + ADP in the intracellular. ATP:dTDP phosphotransferase (EC 2.7.4.6), encoded by HS_0387 or MetaCyc_GJ7V_404_MONOMER.
- H(+) + dADP + UMP(2-) ⇌ dATP + uridine in the intracellular. dATP:uridine 5'-phosphotransferase (EC 2.7.1.48), encoded by HS_0644.
- 2 H(+) + dGDP + UMP(2-) ⇌ uridine + dGTP(3-) in the intracellular. dGTP:uridine 5'-phosphotransferase (EC 2.7.1.48), encoded by HS_0644.
- H2O + UMP(2-) ⇌ uridine + phosphate in the intracellular. Uridine 5'-monophosphate phosphohydrolase (EC 3.1.3.1, 3.1.3.2, 3.1.3.25, 3.1.3.31, 3.1.3.5, 3.1.4.16), encoded by HS_1500.
- H(+) + diphosphate(3-) + UMP(2-) ⇌ UTP (3-) + H2O in the intracellular. Uridine triphosphate pyrophosphohydrolase (EC 3.1.3.31, 3.1.4.1, 3.6.1.19, 3.6.1.23, 3.6.1.8, 3.6.1.9), encoded by HS_1122 or HS_0125.
- H(+) + UDP + ATP ⇌ UTP (3-) + ADP in the intracellular. ATP:UDP phosphotransferase (EC 2.7.4.6), encoded by HS_0387.
- 2 H(+) + CTP(3-) + ADP + L-glutamate + phosphate ⇌ UTP (3-) + H2O + ATP + L-glutamine zwitterion in the intracellular. UTP:L-glutamine amido-ligase (ADP-forming) (EC 6.3.4.2), encoded by HS_0552 or MetaCyc_GJ7V_576_MONOMER.
- H2O + 2 ATP + L-glutamine zwitterion + bicarbonate ⇌ 2 H(+) + carbamoyl phosphate(2-) + 2 ADP + L-glutamate + phosphate in the intracellular. hydrogen-carbonate:L-glutamine amido-ligase (ADP-forming, carbamate-phosphorylating) (EC 6.3.5.5), no gene assigned.
- H(+) + N-carbamoyl-L-aspartate(2-) + phosphate ⇌ carbamoyl phosphate(2-) + L-aspartate(1-) in the intracellular. carbamoyl-phosphate:L-aspartate carbamoyltransferase (EC 2.1.3.2), no gene assigned.
- H2O + CTP(3-) ⇌ H(+) + diphosphate(3-) + CMP in the intracellular. CTP diphosphohydrolase (diphosphate-forming) (EC 3.6.1.-, 3.6.1.19, 3.6.1.8), encoded by HS_1122.
- orotate + 5-phosphoribosyl diphosphate ⇌ diphosphate(3-) + orotidine 5'-phosphate(3-) in the intracellular. Orotidine-5'-phosphate:diphosphate phospho-alpha-D-ribosyl-transferase (EC 2.4.2.10), no gene assigned.
- H(+) + orotidine 5'-phosphate(3-) ⇌ CO(2) + UMP(2-) in the intracellular. orotidine-5'-phosphate carboxy-lyase (UMP-forming) (EC 4.1.1.23), no gene assigned.
- H2O + UDP-D-glucose(2-) ⇌ 2 H(+) + UMP(2-) + alpha-D-glucose 1-phosphate(2-) in the intracellular. UDP-glucose glucophosphohydrolase (EC 3.6.1.45, 3.6.1.8, 3.6.1.9), encoded by HS_1122.
- H(+) + thioredoxin disulfide + NADPH ⇌ thioredoxin + NADP(+) in the intracellular. NADPH:oxidized-thioredoxin oxidoreductase (EC 1.6.4.5, 1.8.1.9), encoded by HS_1148 or MetaCyc_GJ7V_1190_MONOMER.
- thioredoxin + CTP(3-) ⇌ thioredoxin disulfide + H2O + dCTP(3-) in the intracellular. 2'-Deoxyuridine 5'-triphosphate:oxydized-thioredoxin 2'-oxidoreductase (EC 1.17.4.2), encoded by HS_1468.
- H(+) + ATP + dCDP ⇌ dCTP(3-) + ADP in the intracellular. ATP:dCDP phosphotransferase (EC 2.7.4.6), encoded by HS_0387 or MetaCyc_GJ7V_404_MONOMER.
- thioredoxin + CDP ⇌ thioredoxin disulfide + H2O + dCDP in the intracellular. 2'-Deoxycytidine diphosphate:oxidized-thioredoxin 2'-oxidoreductase (EC 1.17.4.1), encoded by HS_0961 or HS_1196.
- dCDP + ADP ⇌ dCMP(2-) + ATP in the intracellular. ATP:dCMP phosphotransferase (EC 2.7.4.14, 2.7.4.25, 2.7.4.-), encoded by HS_0977 or MetaCyc_GJ7V_1011_MONOMER.
- H2O + dCMP(2-) ⇌ 2'-deoxycytidine + phosphate in the intracellular. 2'-Deoxycytidine 5'-monophosphate phosphohydrolase (EC 3.1.3.-, 3.1.3.5), encoded by HS_1500.
- H2O + dCDP ⇌ H(+) + dCMP(2-) + phosphate in the intracellular. dCDP nucleotidohydrolase (EC 3.6.1.12, 3.6.1.15, 3.6.1.19, 3.6.1.6, 3.6.1.9), encoded by HS_0977.
- orotate + succinate(2-) ⇌ (S)-dihydroorotate + fumarate(2-) in the intracellular. (S)-dihydroorotate:fumarate oxidoreductase (EC 1.3.98.1), encoded by HS_0799.
- orotate + a quinol ⇌ a quinone + (S)-dihydroorotate in the intracellular. (S)-dihydroorotate:quinone oxidoreductase (EC 1.3.5.2), encoded by HS_0799.
- H(+) + NADH(2-) + orotate ⇌ (S)-dihydroorotate + NAD(+) in the intracellular. (S)-dihydroorotate:NAD+ oxidoreductase (EC 1.3.1.14, 1.3.3.2, 1.3.99.11), encoded by HS_0799.
- H2O + (S)-dihydroorotate ⇌ H(+) + N-carbamoyl-L-aspartate(2-) in the intracellular. (S)-dihydroorotate amidohydrolase (EC 3.5.2.3), no gene assigned.
- H(+) + CDP + ATP ⇌ CTP(3-) + ADP in the intracellular. ATP:CDP phosphotransferase (EC 2.7.4.3, 2.7.4.6), encoded by HS_0387 or MetaCyc_GJ7V_404_MONOMER.
- CDP + ADP ⇌ ATP + CMP in the intracellular. ATP:CMP phosphotransferase (EC 2.7.4.14, 2.7.4.25, 2.7.4.3), encoded by HS_0977 or MetaCyc_GJ7V_1011_MONOMER.
- H(+) + pseudouridine 5'-phosphate(2-) + ADP ⇌ ATP + pseudouridine in the intracellular. ATP:pseudouridine 5'-phosphotransferase (EC 2.7.1.83), no gene assigned.

Genes: HS_0961, HS_1196, MetaCyc_GJ7V_995_MONOMER, MetaCyc_GJ7V_1238_MONOMER, HS_0987, HS_0977, MetaCyc_GJ7V_1021_MONOMER, MetaCyc_GJ7V_1011_MONOMER, HS_0799, HS_0703, HS_0084, HS_1456, HS_1564, HS_1565, HS_0387, HS_0645, HS_0552, MetaCyc_GJ7V_576_MONOMER, HS_1341, HS_1561, MetaCyc_GJ7V_1397_MONOMER, MetaCyc_GJ7V_1632_MONOMER, HS_0644, MetaCyc_GJ7V_673_MONOMER, HS_1500, HS_1519, MetaCyc_GJ7V_1586_MONOMER, MetaCyc_GJ7V_404_MONOMER, HS_1257, MetaCyc_GJ7V_1312_MONOMER, HS_1148, MetaCyc_GJ7V_1190_MONOMER, HS_1468, MetaCyc_GJ7V_674_MONOMER, HS_0137, HS_0198, HS_0301, HS_0490, HS_0603, HS_0718, HS_1200, HS_1264, HS_1486, HS_1555, HS_0142, HS_0125, MetaCyc_GJ7V_146_MONOMER, HS_1487, HS_0410, MetaCyc_GJ7V_427_MONOMER, HS_0288, HS_1619, MetaCyc_GJ7V_1700_MONOMER, MetaCyc_GJ7V_1554_MONOMER, HS_1122, HS_1225, MetaCyc_GJ7V_856_MONOMER